One subsystem of Path2Models BMID000000141659, a genome-scale metabolic model of Pseudoxanthomonas suwonensis (strain 11-1): 4 reactions and 3 genes.
The model assigns no subsystems; reactions are grouped by the KEGG pathway of their KEGG reaction, so a group may be only a fragment of its pathway. Arrows are two-way because the pipeline did not curate directions.

1. dienelactone hydrolase, EC 3.1.1.45
   H2O + 3-Chloro-2-methyldienelactone <-> H(+) + 3-chloro-2-methyl-maleylacetate  (intracellular)
   Genes: Psesu_1959

2. dienelactone hydrolase, EC 3.1.1.-, 3.1.1.45
   H2O + 2-chloro-5-methyl-dienelactone <-> H(+) + 2-chloro-5-methyl-maleylacetate  (intracellular)
   Genes: Psesu_1959

3. Toluene,NADPH:oxogen oxidoreductase (3-hydroxylating), EC 1.14.13.-
   H2O + 3-phenylphenol + NADP(+) <-> H(+) + dioxygen + NADPH + toluene  (intracellular)
   Genes: Psesu_0671

4. toluene,NADH:oxygen oxidoreductase (1,2-hydroxylating), EC 1.14.12.11
   H(+) + NADH(2-) + dioxygen + toluene <-> toluene-cis-1,2-dihydrodiol + NAD(+)  (intracellular)
   Genes: Psesu_1094

Subsystem: Toluene degradation